EMBL GEMs Muribaculum intestinale YL27: Glutamate metabolism
Organism: Muribaculum intestinale YL27
5 reactions and 6 genes.
The model file names no subsystems; reactions are grouped by the subsystem or pathway that their identifiers have in BiGG, VMH, KEGG or MetaCyc, so a group may be only a fragment of its pathway.

reaction | equation | compartment | EC | gene rule | PMID
Glutaminase | L-Glutamine + H2O -> L-Glutamate + Ammonium | periplasm | 6.3.5.5 | WP_068961230.1 | -
Glutamine synthetase | ATP + L-Glutamate + Ammonium -> ADP + L-Glutamine + H+ + Phosphate | cytosol | 6.3.1.2 | A4V02_RS07685 [WP_068960906_1] | -
Glutamate synthase (NADPH) | 2-Oxoglutarate + L-Glutamine + H+ + Nicotinamide adenine dinucleotide phosphate - reduced -> 2 L-Glutamate + Nicotinamide adenine dinucleotide phosphate | cytosol | 1.4.1.13 | gltB [WP_068960907_1] and A4V02_RS07695 [WP_068960908_1] | -
Glutamate dehydrogenase  NAD | L-Glutamate + H2O + Nicotinamide adenine dinucleotide -> 2-Oxoglutarate + H+ + Nicotinamide adenine dinucleotide - reduced + Ammonium | cytosol | 1.4.1.4 | A4V02_RS01415 [WP_068959919_1] | -
Glutamate dehydrogenase (NADP) | L-Glutamate + H2O + Nicotinamide adenine dinucleotide phosphate <-> 2-Oxoglutarate + H+ + Nicotinamide adenine dinucleotide phosphate - reduced + Ammonium | cytosol | 1.4.1.4 | A4V02_RS01415 [WP_068959919_1] or gdhA [WP_068960942_1] | -